THIAZOLE-SYN-GS1 in an organism or community that the file does not name
Subsystem of Caccosoma_faecigallinarum_corn_gapFilled_adapted (ParkinsonLab/Chicken_microbiome), a genome-scale metabolic model of an organism or community that the file does not name. It holds 3 reactions and 4 genes.

1. 1-Deoxy-D-xylulose-5-phosphate pyruvate-lyase (carboxylating) (rxn03909_c0), EC 2.2.1.7, 4.1.3.37
   H+ + Pyruvate + Glyceraldehyde3-phosphate => CO2 + 1-deoxy-D-xylulose5-phosphate  (cytosol)
   Genes: k141_135_1193_3022 or k141_217_2022_433

2. RXN-9787 (rxn25837_c0), EC 2.8.1.7
   L-Cysteine + a [ThiI sulfur-carrier protein]-L-cysteine => L-Alanine + a ThiI persulfide  (cytosol)
   Genes: k141_160_13853_14980 or k141_208_10933_9749

3. RXN-9788 (rxn25838_c0), EC 2.8.1.7
   2 Reducedferredoxin + a ThiI persulfide + Adenylated-ThiS-Proteins => AMP + 2 Oxidizedferredoxin + a [ThiI sulfur-carrier protein]-L-cysteine + C-terminal Gly-NH-CH(2)-C(O)SH residue  (cytosol)
   Genes: k141_160_13853_14980 or k141_208_10933_9749